Campylobacter jejuni subsp. jejuni 84-25 (ModelSEED/ProjectNotebooks): Exchange and demand reactions
Organism: Campylobacter jejuni subsp. jejuni
45 reactions.

Boundary reactions, extracellular space, both ways: NH3; 2-Oxoglutarate; L-methionine R-oxide; Sulfate; CO2; Spermidine; Molybdate; Nicotinamide ribonucleotide; Hg2+; L-Lactate; L-Isoleucine; K+; L-Leucine; Phosphate; O2; L-Methionine S-oxide; L-Methionine; Urea; L-Proline; Thiamin; Cl-; fe3; Succinate; H2O; Zn2+; L-Asparagine; Cu2+; L-Valine; Mg; Co2+; Cd2+; D-Glucose; Pb; Na+; Galactose; Ca2+; Fumarate; Fe2+; L-Malate; H+; Mn2+; D-Methionine; L-Aspartate; L-Serine.

Boundary reactions, cytosol, both ways: Biomass.